Cardiolipin Biosynthesis CL(8:0/11:0/17:0/i-19:0) (SMP0304644)

Organism: Mus musculus
Category: Metabolite Pathway / Metabolic

Summary
Cardiolipin (CL) is an important component of the inner mitochondrial membrane where it constitutes about 20% of the total lipid composition. It is essential for the optimal function of numerous enzymes that are involved in mitochondrial energy metabolism (Wikipedia). Cardiolipin biosynthesis occurs mainly in the mitochondria, but there also exists an alternative synthesis route for CDP-diacylglycerol that takes place in the endoplasmic reticulum. This second route may supplement this pathway. All membrane-localized enzymes are coloured dark green in the image. First, dihydroxyacetone phosphate (or glycerone phosphate) from glycolysis is used by the cytosolic enzyme glycerol-3-phosphate dehydrogenase [NAD(+)] to synthesize sn-glycerol 3-phosphate. Second, the mitochondrial outer membrane enzyme glycerol-3-phosphate acyltransferase esterifies an acyl-group to the sn-1 position of sn-glycerol 3-phosphate to form 1-acyl-sn-glycerol 3-phosphate (lysophosphatidic acid or LPA). Third, the enzyme 1-acyl-sn-glycerol-3-phosphate acyltransferase converts LPA into phosphatidic acid (PA or 1,2-diacyl-sn-glycerol 3-phosphate) by esterifying an acyl-group to the sn-2 position of the glycerol backbone. PA is then transferred to the inner mitochondrial membrane to continue cardiolipin synthesis. Fourth, magnesium-dependent phosphatidate cytidylyltransferase catalyzes the conversion of PA into CDP-diacylglycerol. Fifth, CDP-diacylglycerol--glycerol-3-phosphate 3-phosphatidyltransferase synthesizes phosphatidylglycerophosphate (PGP). Sixth, phosphatidylglycerophosphatase and protein-tyrosine phosphatase dephosphorylates PGP to form phosphatidylglycerol (PG). Last, cardiolipin synthase catalyzes the synthesis of cardiolipin by transferring a phosphatidyl group from a second CDP-diacylglycerol to PG. It requires a divalent metal cation cofactor.

References
PMID 3027100, PMID 3755721, PMID 3015943, PMID 1721057, PMID 16682971, PMID 16141072